Lactobacillus paracollinoides strain TMW 1.1979 (Tjmoutinho/Lactobacillus): Anthocyanin biosynthesis
Organism: Secundilactobacillus paracollinoides
6 reactions and 1 gene.
The model file names no subsystems; reactions are grouped by the subsystem or pathway that their identifiers have in BiGG, VMH, KEGG or MetaCyc, so a group may be only a fragment of its pathway.

1. hydroxycinnamoyl-CoA:anthocyanidin 3,5-diglucoside 5-O-glucoside-6'''-O-hydroxycinnamoyltransferase, EC 2.3.1.153
   4-Coumaroyl-CoA + Pelargonin <=> CoA + Pelargonidin 3-O-beta-D-glucoside 5-O-(6-coumaroyl-beta-D-glucoside)  (cytosol)
   Genes: 240427_._19_._peg_._120

2. hydroxycinnamoyl-CoA:anthocyanidin 3,5-diglucoside 5-O-glucoside-6'''-O-hydroxycinnamoyltransferase, EC 2.3.1.153
   Caffeoyl-CoA + Cyanin <=> CoA + Cyanidin 3-glucoside 5-caffeoylglucoside  (cytosol)
   Genes: 240427_._19_._peg_._120

3. hydroxycinnamoyl-CoA:anthocyanidin 3,5-diglucoside 5-O-glucoside-6'''-O-hydroxycinnamoyltransferase, EC 2.3.1.153
   Caffeoyl-CoA + Delphin <=> CoA + Delphinidin 3-glucoside 5-caffoyl-glucoside  (cytosol)
   Genes: 240427_._19_._peg_._120

4. hydroxycinnamoyl-CoA:anthocyanidin 3,5-diglucoside 5-O-glucoside-6'''-O-hydroxycinnamoyltransferase, EC 2.3.1.153
   4-Coumaroyl-CoA + Delphin <=> CoA + Delphinidin 3-O-beta-D-glucoside 5-O-(6-coumaroyl-beta-D-glucoside)  (cytosol)
   Genes: 240427_._19_._peg_._120

5. hydroxycinnamoyl-CoA:anthocyanidin 3,5-diglucoside 5-O-glucoside-6'''-O-hydroxycinnamoyltransferase, EC 2.3.1.153
   Caffeoyl-CoA + Pelargonin <=> CoA + Pelargonidin 3-glucoside 5-caffeoylglucoside  (cytosol)
   Genes: 240427_._19_._peg_._120

6. hydroxycinnamoyl-CoA:anthocyanidin 3,5-diglucoside 5-O-glucoside-6'''-O-hydroxycinnamoyltransferase, EC 2.3.1.153
   4-Coumaroyl-CoA + Cyanin <=> CoA + Cyanidin 3-O-beta-D-glucoside 5-O-(6-coumaroyl-beta-D-glucoside)  (cytosol)
   Genes: 240427_._19_._peg_._120